A KEGG organism pathway
Organism: Streptococcus pneumoniae TIGR4 (virulent serotype 4) (Prokaryotes > Bacteria > Bacilli > Streptococcus)
The steps and any description are KEGG's general ones. This genome's genes are matched to them by orthology.

## Reactions
  1-Acyl-sn-glycerol 3-phosphate => Phosphatidate. Phosphatidate + CoA <=> 1-Acyl-sn-glycerol 3-phosphate + Acyl-CoA (R02241, EC 2.3.1.51). Catalysed by 1-acyl-sn-glycerol-3-phosphate acyltransferase: SP_1624.
  Glycerol => sn-Glycerol 3-phosphate. ATP + Glycerol <=> ADP + sn-Glycerol 3-phosphate (R00847, EC 2.7.1.30). Catalysed by glycerol kinase: gplK (SP_2186).
  Acyl phosphate + sn-Glycerol 3-phosphate => 1-Acyl-sn-glycerol 3-phosphate. Acyl phosphate + sn-Glycerol 3-phosphate <=> 1-Acyl-sn-glycerol 3-phosphate + Orthophosphate (R12241, EC 2.3.1.275). Catalysed by acyl phosphate:glycerol-3-phosphate acyltransferase: SP_0851.
  Digalactosyl-diacylglycerol => 1,2-Diacyl-3-beta-D-galactosyl-sn-glycerol. Digalactosyl-diacylglycerol + H2O <=> 1,2-Diacyl-3-beta-D-galactosyl-sn-glycerol + D-Galactose (R04470, EC 3.2.1.22). Catalysed by alpha-galactosidase: aga (SP_1898).
  1,2-Diacyl-sn-glycerol => 1,2-Diacyl-3-alpha-D-glucosyl-sn-glycerol. UDP-glucose + 1,2-Diacyl-sn-glycerol <=> UDP + 1,2-Diacyl-3-alpha-D-glucosyl-sn-glycerol (R10850, EC 2.4.1.337). Catalysed by 1,2-diacylglycerol 3-alpha-glucosyltransferase: SP_1076.
  Glycerol <=> Glycerone. Glycerol + NAD+ <=> Glycerone + NADH + H+ (R01034, EC 1.1.1.6). Catalysed by glycerol dehydrogenase: gldA (SP_0253).
  Glycerone => Glycerone phosphate. Phosphoenolpyruvate + Glycerone <=> Pyruvate + Glycerone phosphate (R01012, EC 2.7.1.121). Catalysed by phosphoenolpyruvate---glycerone phosphotransferase subunit DhaM: SP_1173.
  D-Glycerate => 2-Phospho-D-glycerate. D-Glycerate + ATP <=> 2-Phospho-D-glycerate + ADP (R08572, EC 2.7.1.165). Catalysed by glycerate 2-kinase: SP_1126.
  Acyl-[acyl-carrier protein] => Acyl phosphate. Acyl-[acyl-carrier protein] + Orthophosphate <=> Acyl phosphate + Acyl-carrier protein (R12240, EC 2.3.1.274). Catalysed by phosphate acyltransferase: plsX (SP_0037).

The pathway described above: Glycerolipid metabolism - Streptococcus pneumoniae TIGR4 (virulent serotype 4)
KEGG pathway spn00561
Class: Metabolism > Lipid metabolism
